SRR9275310.asm1 (Gibbons-Lab/2021_microbiome_course_data): Threonine and Lysine Metabolism
Organism: an organism or community that the file does not name
15 reactions and 23 genes.
The model file names no subsystems; reactions are grouped by the subsystem or pathway that their identifiers have in BiGG, VMH, KEGG or MetaCyc, so a group may be only a fragment of its pathway.

1. Aspartate kinase (ASPK), EC 2.7.2.4
   L-Aspartate + ATP <-> 4-Phospho-L-aspartate + ADP  (cytosol)
   Genes: k141_1511_89 or k141_728_3

2. Aspartate-semialdehyde dehydrogenase (ASAD), EC 1.2.1.11
   L-Aspartate 4-semialdehyde + NADP+ + Phosphate <-> 4-Phospho-L-aspartate + H+ + NADPH  (cytosol)
   Genes: k141_58_167

3. L-allo-threonine dehydrogenase (ATHRDHr), EC 1.1.1.381
   L-Allo-threonine + NADP+ <-> L-2-Amino-3-oxobutanoate + H+ + NADPH  (cytosol)
   Genes: k141_1270_32

4. Homoserine dehydrogenase (NADPH) (HSDy), EC 1.1.1.3
   L-Homoserine + NADP+ <-> L-Aspartate 4-semialdehyde + H+ + NADPH  (cytosol)
   Genes: k141_728_3

5. Dihydrodipicolinate synthase (DHDPS)
   L-Aspartate 4-semialdehyde + Pyruvate -> 2,3-Dihydrodipicolinate + 2 H2O + H+  (cytosol)
   Genes: k141_1839_3

6. Dihydrodipicolinate reductase (NADPH) (DHDPRy), EC 1.3.1.26
   2,3-Dihydrodipicolinate + H+ + NADPH -> NADP+ + 2,3,4,5-Tetrahydrodipicolinate  (cytosol)
   Genes: k141_160_97

7. Tetrahydrodipicolinate succinylase (THDPS), EC 2.3.1.117
   H2O + Succinyl-CoA + 2,3,4,5-Tetrahydrodipicolinate -> CoA + N-Succinyl-2-L-amino-6-oxoheptanedioate  (cytosol)
   Genes: k141_1897_18 or k141_888_11

8. Succinyldiaminopimelate transaminase (SDPTA), EC 2.6.1.17
   2-Oxoglutarate + N-Succinyl-LL-2,6-diaminoheptanedioate <-> L-Glutamate + N-Succinyl-2-L-amino-6-oxoheptanedioate  (cytosol)
   Genes: k141_1867_41 or k141_350_28 or k141_389_17 or k141_592_54 or k141_728_15 or k141_753_56 or k141_851_1

9. Phospho-L-threonine phosphatase (periplasmic) (PTHRpp), EC 3.1.3
   H2O + L-Threonine O-3-phosphate -> Phosphate + L-Threonine  (periplasm)
   Genes: k141_2105_26

10. Succinyl-diaminopimelate desuccinylase (SDPDS), EC 3.5.1.18
   H2O + N-Succinyl-LL-2,6-diaminoheptanedioate -> LL-2,6-Diaminoheptanedioate + Succinate  (cytosol)
   Genes: k141_373_30

11. Diaminopimelate epimerase (DAPE), EC 5.1.1.7
   LL-2,6-Diaminoheptanedioate <-> Meso-2,6-Diaminoheptanedioate  (cytosol)
   Genes: k141_667_57

12. Diaminopimelate decarboxylase (DAPDC), EC 4.1.1.20
   Meso-2,6-Diaminoheptanedioate + H+ -> CO2 + L-Lysine  (cytosol)
   Genes: k141_1511_90

13. L-allo-Threonine Aldolase (THRA2)
   L-Allo-threonine -> Acetaldehyde + Glycine  (cytosol)
   Genes: k141_1729_86 or k141_1938_30

14. Threonine synthase (THRS), EC 4.2.3.1
   H2O + O-Phospho-L-homoserine -> Phosphate + L-Threonine  (cytosol)
   Genes: k141_728_1

15. Threonine aldolase (THRA), EC 4.1.2.48, 4.1.2.5
   L-Threonine -> Acetaldehyde + Glycine  (cytosol)
   Genes: k141_1103_52 or k141_1729_86 or k141_1938_30